De Novo Triacylglycerol Biosynthesis TG(20:0/12:0/19:0) (SMP0100987, PW102027)

Organism: Mus musculus
Category: Metabolite Pathway / Metabolic
Propagated by homology from SMP0026197

Summary
A triglyceride (TG, triacylglycerol, TAG, or triacylglyceride) is an ester derived from glycerol and three fatty acids. Triglycerides are the main constituents of body fat in humans and other animals, as well as vegetable fat. They are also present in the blood to enable the bidirectional transference of adipose fat and blood glucose from the liver, and are a major component of human skin oils (Wikipedia). De novo biosynthesis of triglycerides is also known as the phosphatidic acid pathway, and it is mainly associated with the liver and adipose tissue. All membrane-localized enzymes are coloured dark green in the image. First, dihydroxyacetone phosphate (or glycerone phosphate) from glycolysis is used by the cytosolic enzyme glycerol-3-phosphate dehydrogenase [NAD(+)] to synthesize sn-glycerol 3-phosphate. Second, the mitochondrial outer membrane enzyme glycerol-3-phosphate acyltransferase esterifies an acyl-group to the sn-1 position of sn-glycerol 3-phosphate to form 1-acyl-sn-glycerol 3-phosphate (lysophosphatidic acid or LPA). The next three steps are localized to the endoplasmic reticulum membrane. The enzyme 1-acyl-sn-glycerol-3-phosphate acyltransferase converts LPA into phosphatidic acid (1,2-diacyl-sn-glycerol 3-phosphate) by esterifying an acyl-group to the sn-2 position of the glycerol backbone. Next, magnesium-dependent phosphatidate phosphatase catalyzes the conversion of phosphatidic acid into diacylglycerol. Last, the enzyme diacylglycerol O-acyltransferase synthesizes triacylglycerol from diacylglycerol and a fatty acyl-CoA.

Reactions and transport
1. NADH + Dihydroxyacetone phosphate + Hydrogen Ion => NAD + Glycerol 3-phosphate; catalysed by Glycerol-3-phosphate dehydrogenase [NAD(+)], cytoplasmic (Gpd1)
2. Eicosanoyl-CoA + Glycerol 3-phosphate => Coenzyme A + LPA(20:0/0:0); catalysed by Glycerol-3-phosphate acyltransferase 1, mitochondrial (Gpam)
3. Transport: LPA(20:0/0:0) [Mitochondrial Outer Membrane] => LPA(20:0/0:0) [Endoplasmic Reticulum Membrane]
4. LPA(20:0/0:0) + Lauroyl-CoA => Coenzyme A + PA(20:0/12:0); catalysed by 1-acyl-sn-glycerol-3-phosphate acyltransferase beta (Agpat2)
5. Water + PA(20:0/12:0) => DG(20:0/12:0/0:0) + Phosphate; catalysed by Phosphatidate phosphatase LPIN1 (Lpin1)
6. DG(20:0/12:0/0:0) + Nonadecanoyl-CoA => Coenzyme A + TG(20:0/12:0/19:0); catalysed by Diacylglycerol O-acyltransferase 1 (Dgat1)

Linked pathways
Glycolysis via Dihydroxyacetone phosphate

Proteins
Diacylglycerol O-acyltransferase 1 (Dgat1, Q9Z2A7); Glycerol-3-phosphate acyltransferase 1, mitochondrial (Gpam, Q61586); Phosphatidate phosphatase LPIN1 (Lpin1, Q91ZP3); 1-acyl-sn-glycerol-3-phosphate acyltransferase beta (Agpat2, Q8K3K7); Glycerol-3-phosphate dehydrogenase [NAD(+)], cytoplasmic (Gpd1, P13707)

Metabolites
Coenzyme A; DG(20:0/12:0/0:0); Dihydroxyacetone phosphate; Eicosanoyl-CoA; Glycerol 3-phosphate; Hydrogen Ion; LPA(20:0/0:0); Lauroyl-CoA; NAD; NADH; Nonadecanoyl-CoA; PA(20:0/12:0); Phosphate; TG(20:0/12:0/19:0); Water

References
PMID 8944226, PMID 3027100, PMID 3755721, PMID 3015943, PMID 11792863, PMID 11138012, PMID 16141072